filtered-Reactions.tbl (DriesClose/Validation-PaRMMoSaHN): Entner-Doudoroff pathway III (semi-phosphorylative)
Organism: an organism or community that the file does not name
12 reactions and 5 genes.

1. 2-phospho-D-glycerate hydro-lyase (phosphoenolpyruvate-forming), EC 4.2.1.11
   2-Phospho-D-glycerate <-> H2O + Phosphoenolpyruvate  (cytosol)
   Genes: EGBHEG_25955

2. ATP:pyruvate 2-O-phosphotransferase, EC 2.7.1.40
   H+ + ADP + Phosphoenolpyruvate -> Pyruvate + ATP  (cytosol)
   Genes: EGBHEG_06850 or EGBHEG_25260

3. GTP:pyruvate 2-O-phosphotransferase, EC 2.7.1.40
   H+ + Phosphoenolpyruvate + GDP -> Pyruvate + GTP  (cytosol)
   Genes: EGBHEG_06850 or EGBHEG_25260

4. CTP:pyruvate 2-O-phosphotransferase, EC 2.7.1.40
   H+ + Phosphoenolpyruvate + CDP -> Pyruvate + CTP  (cytosol)
   Genes: EGBHEG_06850 or EGBHEG_25260

5. UTP:pyruvate 2-O-phosphotransferase, EC 2.7.1.40
   H+ + UDP + Phosphoenolpyruvate -> Pyruvate + UTP  (cytosol)
   Genes: EGBHEG_06850 or EGBHEG_25260

6. ITP:pyruvate 2-O-phosphotransferase, EC 2.7.1.40
   H+ + Phosphoenolpyruvate + IDP -> Pyruvate + ITP  (cytosol)
   Genes: EGBHEG_06850 or EGBHEG_25260

7. dATP:pyruvate 2-O-phosphotransferase, EC 2.7.1.40
   H+ + Phosphoenolpyruvate + dADP -> Pyruvate + dATP  (cytosol)
   Genes: EGBHEG_06850 or EGBHEG_25260

8. dGTP:pyruvate 2-O-phosphotransferase, EC 2.7.1.40
   H+ + Phosphoenolpyruvate + dGDP -> Pyruvate + dGTP  (cytosol)
   Genes: EGBHEG_06850 or EGBHEG_25260

9. NTP:pyruvate O2-phosphotransferase, EC 2.7.1.40
   H+ + Phosphoenolpyruvate + NDP -> Pyruvate + NTP  (cytosol)
   Genes: EGBHEG_06850 or EGBHEG_25260

10. 2-Phospho-D-glycerate 2,3-phosphomutase, EC 5.4.2.12
   2-Phospho-D-glycerate <-> 3-Phosphoglycerate  (cytosol)
   Genes: EGBHEG_25945

11. D-gluconate hydro-lyase (2-dehydro-3-deoxy-D-gluconate-forming), EC 4.2.1.140, 4.2.1.39
   GLCN -> H2O + 2-keto-3-deoxygluconate  (cytosol)
   Genes: EGBHEG_21435

12. 3-Phospho-D-erythronate hydro-lyase, EC 4.2.1.11
   3-Phospho-D-erythronate <-> H2O + Phosphoenol-4-deoxy-3-tetrulosonate  (cytosol)
   Genes: EGBHEG_25955

Genes: EGBHEG_06850, EGBHEG_25260, EGBHEG_25955, EGBHEG_25945, EGBHEG_21435